One subsystem of AGORA2 Escherichia coli KTE4, a genome-scale metabolic model of Escherichia coli KTE4, version 2.01: 5 reactions and 4 genes.

1. UDP-apiose:apigenin 7-O-beta-D-glucoside 2-O-beta-D-apiofuranosyltransferase
   Apigenin 7-O-beta-D-glucoside + UDP-apiose ⇌ Apigenin 7-O-[beta-D-apiosyl-(1->2)-beta-D-glucoside] + H+ + UDP  (cytosol)
   Genes: WCC_RS20215

2. ATP:L-arabinose 1-phosphotransferase
   L-arabinose + ATP ⇌ ADP + beta-L-Arabinose 1-phosphate  (cytosol)
   Genes: WCC_RS02500 or WP_000144110.1

3. a-galactosidase (melibiose), EC 3.2.1.22
   H2O + Melibiose → D-Galactose + D-glucose  (cytosol)
   Genes: WCC_RS01230

4. a-galactosidase (stachyose), EC 3.2.1.22
   H2O + Stachyose ⇌ D-Galactose + Raffinose  (cytosol)
   Genes: WCC_RS01230

5. Raffinose galactohydrolase, EC 3.2.1.22
   H2O + Raffinose → D-Galactose + Sucrose  (cytosol)
   Genes: WCC_RS01230

Subsystem: Plant polysaccharide degradation